One subsystem of Path2Models BMID000000141368, a genome-scale metabolic model of Pelodictyon phaeoclathratiforme (strain DSM 5477 / BU-1): 1 reaction and 2 genes.
The model assigns no subsystems; reactions are grouped by the KEGG pathway of their KEGG reaction, so a group may be only a fragment of its pathway. Arrows are two-way because the pipeline did not curate directions.

1. retinyl-palmitate palmitohydrolase, EC 3.1.1.-, 3.1.1.1, 3.1.1.13, 3.1.1.21, 3.1.1.3, 3.1.1.64
   H2O + all-trans-retinyl palmitate <-> H(+) + palmitate + all-trans-retinol  (intracellular)
   Genes: MetaCyc_GHBF_2508_MONOMER or MetaCyc_GHBF_2834_MONOMER

Subsystem: Retinol metabolism